Path2Models BMID000000141308: Reactions with no subsystem (part 3 of 7)
Organism: Klebsiella pneumoniae (strain 342)
1013 reactions and 891 genes.

287. fluoroacetaldehyde:L-threonine aldehydetransferase, EC 2.2.1.8
   4-fluoro-L-threonine zwitterion + acetaldehyde <=> L-threonine zwitterion + fluoroacetaldehyde  (intracellular)

288. fluoroacetaldehyde:NAD+ oxidoreductase, EC 1.2.1.69
   H2O + fluoroacetaldehyde + NAD(+) <=> 2 H(+) + NADH(2-) + fluoroacetate  (intracellular)

289. MNXR61936_i, EC 1.3.1.76
   2 H(+) + NADH(2-) + sirohydrochlorin <=> H(+) + precorrin-2(7-) + NAD(+)  (intracellular)
   Genes: MetaCyc_GI0B_362_MONOMER or MetaCyc_GI0B_1009_MONOMER

290. MNXR4115_i, EC 2.1.1.130
   H(+) + precorrin-3A(7-) + S-adenosyl-L-homocysteine <=> S-adenosyl-L-methionine + precorrin-2(7-)  (intracellular)
   Genes: MetaCyc_GI0B_928_MONOMER

291. MNXR63613_i, EC 4.99.1.3
   4 H(+) + cobalt-precorrin-2 <=> precorrin-2(7-) + Co(2+)  (intracellular)
   Genes: MetaCyc_GI0B_927_MONOMER

292. S-Adenosyl-L-methionine:unsaturated-phospholipid methyltransferase (cyclizing), EC 2.1.1.79
   H(+) + S-adenosyl-L-homocysteine + a phospholipid cyclopropane fatty acid <=> a phospholipid olefinic fatty acid + S-adenosyl-L-methionine  (intracellular)
   Genes: MetaCyc_GI0B_4916_MONOMER or MetaCyc_GI0B_2349_MONOMER

293. MNXR19361_i, EC 2.1.1.77
   H(+) + S-adenosyl-L-homocysteine + a protein L-β-isoaspartate α-methyl ester <=> S-adenosyl-L-methionine + a [protein]-L-β-isoaspartate  (intracellular)
   Genes: MetaCyc_GI0B_1019_MONOMER

294. MNXR37816_i, EC 2.1.1.131
   H(+) + S-adenosyl-L-methionine + cobalt-precorrin-3 <=> S-adenosyl-L-homocysteine + cobalt-precorrin-4  (intracellular)
   Genes: MetaCyc_GI0B_925_MONOMER

295. MNXR37817_i, EC 2.1.1.133
   S-adenosyl-L-homocysteine + cobalt-precorrin-5A <=> S-adenosyl-L-methionine + cobalt-precorrin-4  (intracellular)
   Genes: MetaCyc_GI0B_923_MONOMER

296. MNXR36765_i, EC 2.1.1.131
   2 H(+) + precorrin-4(8-) + S-adenosyl-L-homocysteine <=> S-adenosyl-L-methionine + precorrin-3B  (intracellular)
   Genes: MetaCyc_GI0B_925_MONOMER

297. MNXR37261_i, EC 1.14.13.83
   H2O + NAD(+) + precorrin-3B <=> H(+) + NADH(2-) + precorrin-3A(7-) + dioxygen  (intracellular)

298. 4-(phosphonooxy)threonine:NAD oxidoreductase, EC 1.1.1.262
   NADH(2-) + 3-ammonio-2-oxopropyl phosphate(1-) + CO(2) <=> 4-(phosphonooxy)-L-threonine + NAD(+)  (intracellular)
   Genes: MetaCyc_GI0B_2750_MONOMER or MetaCyc_GI0B_3433_MONOMER or MetaCyc_GI0B_4694_MONOMER

299. MNXR61938_i, EC 6.5.1.2
   DNA + NAD(+) + (deoxynucleotides)(m) <=> AMP + beta-nicotinamide D-ribonucleotide + (deoxynucleotides)(m)  (intracellular)
   Genes: MetaCyc_GI0B_101_MONOMER or MetaCyc_GI0B_1382_MONOMER

300. MNXR61882_i, EC 1.1.1.90
   H(+) + NADH(2-) + an aromatic aldehyde <=> phenol + NAD(+)  (intracellular)
   Genes: MetaCyc_GI0B_2405_MONOMER

301. aryl-sulfate sulfohydrolase, EC 3.1.6.1
   H(+) + phenol + sulfate <=> aryl sulfate + H2O  (intracellular)
   Genes: MetaCyc_GI0B_1537_MONOMER or MetaCyc_GI0B_3726_MONOMER or MetaCyc_GI0B_5352_MONOMER

302. R03979, EC 3.1.8.1
   H2O + aryl dialkyl phosphate <=> phenol + dialkyl phosphate  (intracellular)
   Genes: MetaCyc_GI0B_2648_MONOMER

303. MNXR23091_i, EC 1.2.1.-
   2 H2O + L-1-piperideine-6-carboxylate + NAD(+) <=> H(+) + NADH(2-) + L-2-aminoadipate  (intracellular)

304. MNXR23466_i, EC 2.3.1.164
   H(+) + CoA + penicillin K + L-2-aminoadipate <=> isopenicillin N(1-) + H2O + octanoyl-CoA(4-)  (intracellular)
   Genes: MetaCyc_GI0B_3261_MONOMER

305. MNXR63113_i, EC 2.3.1.16
   CoA + 3-oxodecanoyl-CoA <=> acetyl-CoA(4-) + octanoyl-CoA(4-)  (intracellular)
   Genes: MetaCyc_GI0B_1841_MONOMER or MetaCyc_GI0B_2915_MONOMER or MetaCyc_GI0B_2992_MONOMER

306. MNXR62028_i, EC 2.3.1.9
   CoA + 2-methylacetoacetyl-CoA(4-) <=> acetyl-CoA(4-) + propanoyl-CoA  (intracellular)
   Genes: MetaCyc_GI0B_845_MONOMER or MetaCyc_GI0B_2277_MONOMER or MetaCyc_GI0B_2973_MONOMER

307. MNXR62082_i, EC 2.3.1.-
   phosphate + propanoyl-CoA <=> CoA + propanoyl phosphate  (intracellular)
   Genes: MetaCyc_GI0B_904_MONOMER

308. MNXR61996_i, EC 2.3.1.-
   formate + propanoyl-CoA <=> CoA + 2-oxobutanoate  (intracellular)
   Genes: MetaCyc_GI0B_2018_MONOMER

309. MNXR62625_i, EC 2.3.1.9
   CoA + β-ketovaleryl-CoA <=> acetyl-CoA(4-) + propanoyl-CoA  (intracellular)
   Genes: MetaCyc_GI0B_845_MONOMER or MetaCyc_GI0B_2277_MONOMER or MetaCyc_GI0B_2973_MONOMER

310. MNXR62672_i, EC 2.3.1.176
   CoA + 3,24-dioxocholest-4-en-26-oyl-CoA <=> 3-oxochol-4-en-24-oyl-CoA + propanoyl-CoA  (intracellular)
   Genes: MetaCyc_GI0B_1841_MONOMER

311. MNXR62675_i, EC 1.2.1.-
   H(+) + NADH(2-) + propanoyl-CoA <=> CoA + NAD(+) + propanal  (intracellular)
   Genes: MetaCyc_GI0B_900_MONOMER

312. MNXR22555_i, EC 1.2.1.3
   H2O + D-glyceraldehyde 3-phosphate + NAD(+) <=> 2 H(+) + NADH(2-) + 3-phospho-D-glycerate  (intracellular)
   Genes: MetaCyc_GI0B_4851_MONOMER

313. MNXR24001_i, EC 1.2.1.3
   H2O + NAD(+) + 3-dimethylsulfoniopropionaldehyde <=> 2 H(+) + NADH(2-) + S,S-dimethyl-beta-propiothetin  (intracellular)
   Genes: MetaCyc_GI0B_4851_MONOMER

314. mannitol:NAD+ 1-oxidoreductase, EC 1.1.1.255
   H(+) + NADH(2-) + D-mannopyranose <=> D-mannitol + NAD(+)  (intracellular)
   Genes: MetaCyc_GI0B_1558_MONOMER or MetaCyc_GI0B_2869_MONOMER

315. MNXR20535_i, EC 1.1.1.67
   H(+) + NADH(2-) + keto-D-fructose <=> D-mannitol + NAD(+)  (intracellular)
   Genes: MetaCyc_GI0B_1558_MONOMER or MetaCyc_GI0B_2869_MONOMER

316. (S)-Propane-1,2-diol:NAD+ oxidoreductase, EC 1.1.1.77
   H(+) + NADH(2-) + (S)-lactaldehyde <=> (S)-propane-1,2-diol + NAD(+)  (intracellular)
   Genes: MetaCyc_GI0B_5476_MONOMER or MetaCyc_GI0B_970_MONOMER

317. MNXR10135_i, EC 1.1.1.90
   H(+) + NADH(2-) + 3-chlorobenzaldehyde <=> NAD(+) + 3-chlorobenzyl alcohol  (intracellular)
   Genes: MetaCyc_GI0B_2405_MONOMER

318. MNXR64144_i, EC 1.2.1.-
   H2O + fatty aldehyde + NAD(+) <=> 2 H(+) + NADH(2-) + a 2,3,4-saturated fatty acid  (intracellular)
   Genes: MetaCyc_GI0B_4851_MONOMER

319. MNXR61858_i, EC 6.2.1.3
   diphosphate(3-) + AMP + a 2,3,4-saturated fatty acyl CoA <=> CoA + ATP + a 2,3,4-saturated fatty acid  (intracellular)
   Genes: MetaCyc_GI0B_1972_MONOMER

320. MNXR64197_i, EC 3.1.2.2
   H2O + a 2,3,4-saturated fatty acyl CoA <=> H(+) + CoA + a 2,3,4-saturated fatty acid  (intracellular)

321. (R)-Propane-1,2-diol:NAD+ oxidoreductase, EC 1.1.1.21, 1.1.1.77
   H(+) + NADH(2-) + (R)-lactaldehyde <=> NAD(+) + (R)-propane-1,2-diol  (intracellular)
   Genes: MetaCyc_GI0B_5476_MONOMER or MetaCyc_GI0B_970_MONOMER

322. MNXR62414_i, EC 1.2.1.3
   2 H(+) + NADH(2-) + (2-trans-6-trans)-farnesoate <=> (2E,6E)-farnesal + H2O + NAD(+)  (intracellular)
   Genes: MetaCyc_GI0B_4851_MONOMER

323. MNXR20169_i, EC 1.1.1.-
   H(+) + NADH(2-) + 3-hydroxybenzaldehyde <=> 3-hydroxybenzyl alcohol + NAD(+)  (intracellular)
   Genes: MetaCyc_GI0B_2405_MONOMER

324. RXN66-479
   phytenal: C20H38O + NAD(+) + H2O <=> phytenate: C20H37O2 + NADH(2-) + 2 H(+)  (intracellular)

325. MNXR20704_i, EC 1.2.1.3
   H2O + octanal + NAD(+) <=> 2 H(+) + NADH(2-) + octanoate  (intracellular)
   Genes: MetaCyc_GI0B_1141_MONOMER or MetaCyc_GI0B_3002_MONOMER

326. MNXR64148_i, EC 1.2.1.-
   H2O + fatty aldehyde + NAD(+) <=> 2 H(+) + NADH(2-) + a straight chain 2,3,4-saturated fatty acid  (intracellular)

327. (S)-3-methyl-2-oxopentanoate:NAD+ 2-oxidoreductase (CoA-methylbutanoylating), EC 1.2.1.-, 1.2.1.25
   CoA + (S)-3-methyl-2-oxovalerate + NAD(+) <=> NADH(2-) + CO(2) + 2-methylbutanoyl-CoA  (intracellular)
   Genes: MetaCyc_GI0B_4620_MONOMER

328. MNXR37192_i, EC 2.3.1.168
   2-methylbutanoyl-CoA + an [apo BCAA dehydrogenase E2 protein] N6-dihydrolipoyl-L-lysine <=> [lipoamide acyltransferase] N6-S-[2-methylbutanoyl]dihydrolipoyl-L-lysine + CoA  (intracellular)

329. MNXR20554_i, EC 1.2.4.4
   (S)-3-methyl-2-oxovalerate + an [apo BCAA dehydrogenase E2 protein] N6-lipoyl-L-lysine <=> [lipoamide acyltransferase] N6-S-[2-methylbutanoyl]dihydrolipoyl-L-lysine + CO(2)  (intracellular)

330. MNXR61463_i, EC 1.2.4.4
   H(+) + 3-methyl-2-oxobutanoate + an [apo BCAA dehydrogenase E2 protein] N6-lipoyl-L-lysine <=> an [apo BCAA dehydrogenase E2 protein] N6-S-[2-methylpropanoyl]dihydrolipoyl-L-lysine + CO(2)  (intracellular)

331. MNXR19382_i, EC 2.3.1.168
   isobutyryl-CoA + an [apo BCAA dehydrogenase E2 protein] N6-dihydrolipoyl-L-lysine <=> an [apo BCAA dehydrogenase E2 protein] N6-S-[2-methylpropanoyl]dihydrolipoyl-L-lysine + CoA  (intracellular)

332. MNXR22886_i, EC 4.1.1.72
   H(+) + 3-methyl-2-oxobutanoate <=> CO(2) + isobutyraldehyde  (intracellular)
   Genes: MetaCyc_GI0B_1400_MONOMER

333. MNXR37883_i, EC 2.3.1.41
   CO(2) + a 3-oxo-dodecanoyl-[acp] + holo-[acyl-carrier protein] <=> a decanoyl-[acp] + a malonyl-[acp]  (intracellular)
   Genes: MetaCyc_GI0B_1427_MONOMER or MetaCyc_GI0B_3464_MONOMER or MetaCyc_GI0B_3468_MONOMER

334. MNXR63795_i, EC 2.3.1.41
   H(+) + a decanoyl-[acp] + malonyl-CoA <=> CoA + CO(2) + a 3-oxo-dodecanoyl-[acp]  (intracellular)
   Genes: MetaCyc_GI0B_1427_MONOMER or MetaCyc_GI0B_3464_MONOMER or MetaCyc_GI0B_3468_MONOMER

335. MNXR23874_i, EC 1.1.1.100
   H(+) + NADPH + a 3-oxo-dodecanoyl-[acp] <=> a (R)-3-hydroxydodecanoyl-[acp] + NADP(+)  (intracellular)
   Genes: MetaCyc_GI0B_4469_MONOMER

336. MNXR23875_i, EC 4.2.1.59
   H2O + a trans dodec-2-enoyl-[acp] <=> a (R)-3-hydroxydodecanoyl-[acp]  (intracellular)

337. reduced-riboflavin:NADP+ oxidoreductase, EC 1.5.1.30, 1.5.1.41
   2 H(+) + riboflavin + NADPH <=> H(+) + reduced riboflavin + NADP(+)  (intracellular)
   Genes: MetaCyc_GI0B_3526_MONOMER or MetaCyc_GI0B_3596_MONOMER or MetaCyc_GI0B_5560_MONOMER

338. MNXR22342_i, EC 1.1.1.145
   H(+) + NADPH + 3-[(3aS,4S,7aS)-7a-methyl-1,5-dioxo-octahydro-1H-inden-4-yl]propanoyl-CoA <=> 5-hydroxy-3-[(3aS,4S,5R,7aS)-7a-methyl-1,5-dioxo-octahydro-1H-inden-4-yl]propanoyl-CoA + NADP(+)  (intracellular)
   Genes: MetaCyc_GI0B_2175_MONOMER or MetaCyc_GI0B_2822_MONOMER or MetaCyc_GI0B_3123_MONOMER

339. MNXR62680_i, EC 1.3.99.-
   AH2 + (2E)-3-[(3aS,4S,5R,7aS)-5-hydroxy-7a-methyl-1-oxo-octahydro-1H-inden-4-yl]prop-2-enoyl-CoA <=> 5-hydroxy-3-[(3aS,4S,5R,7aS)-7a-methyl-1,5-dioxo-octahydro-1H-inden-4-yl]propanoyl-CoA + an oxidized electron acceptor  (intracellular)

340. MNXR62671_i, EC 1.3.99.-
   AH2 + 3-oxocholest-4,24-dien-26-oyl-CoA <=> 3-oxocholest-4-en-26-oyl-CoA + an oxidized electron acceptor  (intracellular)

341. MNXR62670_i, EC 6.2.1.3
   2 H(+) + 3-oxocholest-4-en-26-oate + CoA + ATP <=> diphosphate(3-) + AMP + 3-oxocholest-4-en-26-oyl-CoA  (intracellular)

342. MNXR63935_i, EC 2.5.1.75
   Dimethylallyl diphosphate + polynucleotide <=> diphosphate(3-) + a tRNA containing N6-dimethylallyladenosine  (intracellular)
   Genes: MetaCyc_GI0B_5100_MONOMER

343. MNXR63877_i
   ATP + octanoate + lipoylprotein <=> diphosphate(3-) + AMP + a [lipoyl-carrier protein] N6-octanoyl-L-lysine  (intracellular)

344. MNXR62756_i, EC 2.3.1.-
   a [glycine-cleavage complex H protein] N6-octanoyl-L-lysine + lipoylprotein <=> a [lipoyl-carrier protein] N6-octanoyl-L-lysine + glycine cleavage system lipoyl carrier  (intracellular)

345. MNXR63990_i, EC 2.8.1.8
   2 5'-deoxyadenosine + 2 L-methionine zwitterion + a [lipoyl-carrier protein] N6-lipoyl-L-lysine <=> 2 S-adenosyl-L-methionine + a [lipoyl-carrier protein] N6-octanoyl-L-lysine + 2 hydrogen sulfide  (intracellular)
   Genes: MetaCyc_GI0B_3914_MONOMER

346. MNXR63989_i, EC 2.3.1.181
   an octanoyl-[acp] + lipoylprotein <=> a [lipoyl-carrier protein] N6-octanoyl-L-lysine + holo-[acyl-carrier protein]  (intracellular)
   Genes: MetaCyc_GI0B_3912_MONOMER

347. MNXR64018_i, EC 2.3.1.41
   a cis-delta19-C38:1-[acp] + a malonyl-[acp] <=> a cis-delta21-3-oxo-C40:1-[acp] + CO(2) + holo-[acyl-carrier protein]  (intracellular)
   Genes: MetaCyc_GI0B_1427_MONOMER or MetaCyc_GI0B_3464_MONOMER or MetaCyc_GI0B_3468_MONOMER

348. MNXR64043_i, EC 1.1.1.100
   H(+) + a cis-delta21-3-oxo-C40:1-[acp] + NADPH <=> a cis-delta21-3-hydroxyC40:1-[acp] + NADP(+)  (intracellular)
   Genes: MetaCyc_GI0B_4469_MONOMER

349. MNXR20967_i, EC 1.3.1.10
   H(+) + a trans-Δ3-cis-Δ7-tetradecenoyl-[acp] + NADPH <=> a cis-Δ7-tetradecenoyl-[acp] + NADP(+)  (intracellular)

350. MNXR37316_i, EC 2.3.1.41
   a 3-oxo-cis-Δ9-hexadecenoyl-[acp] + CO(2) + holo-[acyl-carrier protein] <=> a cis-Δ7-tetradecenoyl-[acp] + a malonyl-[acp]  (intracellular)
   Genes: MetaCyc_GI0B_1427_MONOMER or MetaCyc_GI0B_3464_MONOMER or MetaCyc_GI0B_3468_MONOMER

351. RXN3O-1803
   a palmitoyl-[acp] + a malonyl-[acp] <=> a 3-oxo-stearoyl-[acp] + CO(2) + holo-[acyl-carrier protein]  (intracellular)
   Genes: MetaCyc_GI0B_1427_MONOMER or MetaCyc_GI0B_3464_MONOMER or MetaCyc_GI0B_3468_MONOMER

352. MNXR23932_i, EC 1.1.1.100
   H(+) + a 3-oxo-stearoyl-[acp] + NADPH <=> a (R)-3-hydroxystearoyl-[acp] + NADP(+)  (intracellular)
   Genes: MetaCyc_GI0B_3466_MONOMER

353. MNXR23933_i, EC 4.2.1.59
   a trans-octadec-2-enoyl-[acp] + H2O <=> a (R)-3-hydroxystearoyl-[acp]  (intracellular)

354. Ferredoxin:NADP+ oxidoreductase, EC 1.18.1.2
   H(+) + 2 reduced ferredoxin + NADP(+) <=> 2 oxidized ferredoxin + NADPH  (intracellular)
   Genes: MetaCyc_GI0B_94_MONOMER

355. hydrogen:ferredoxin oxidoreductase, EC 1.12.7.2, 1.12.99.-
   2 H(+) + reduced ferredoxin <=> oxidized ferredoxin + H2  (intracellular)

356. plastocyanin:ferredoxin oxidoreductase (light-dependent), EC 1.97.1.12
   reduced ferredoxin + an oxidized plastocyanin <=> oxidized ferredoxin + hnu + a reduced plastocyanin  (intracellular)

357. MNXR26753_i, EC 1.10.3.9
   2 plastoquinol-9 + dioxygen <=> 2 plastoquinone-9 + 2 H2O + 4 hnu  (intracellular)

358. Plastoquinol:oxidized-plastocyanin oxidoreductase, EC 1.10.9.1, 1.10.99.1
   2 H(+) + plastoquinol-9 + 2 an oxidized plastocyanin <=> 4 H(+) + plastoquinone-9 + 2 a reduced plastocyanin  (intracellular)

359. MNXR62581_i, EC 1.6.5.2
   H(+) + plastoquinone-9 + NADPH <=> plastoquinol-9 + NADP(+)  (intracellular)
   Genes: MetaCyc_GI0B_3236_MONOMER or MetaCyc_GI0B_3531_MONOMER

360. MNXR20971_i, EC 1.3.1.10
   H(+) + a trans-Δ3-cis-Δ9-hexadecenoyl-[acp] + NADPH <=> NADP(+) + a palmitoleoyl-[acp]  (intracellular)

361. MNXR20356_i, EC 1.18.1.2
   H(+) + an oxidized flavodoxin + NADPH <=> a reduced flavodoxin + NADP(+)  (intracellular)
   Genes: MetaCyc_GI0B_94_MONOMER

362. RXN-13837
   7-oxoheptanoyl-[acyl-carrier-protein]: + an oxidized flavodoxin + H2O <=> a pimelyl-[acp] + a reduced flavodoxin + H(+)  (intracellular)

363. MNXR21513_i, EC 3.1.1.85
   H(+) + a pimelyl-[acp] + methanol <=> a pimelyl-[acp] methyl ester + H2O  (intracellular)

364. MNXR21512_i, EC 1.3.1.10
   H(+) + an enoylpimelyl-[acp] methyl ester + NADPH <=> a pimelyl-[acp] methyl ester + NADP(+)  (intracellular)

365. MNXR62095_i, EC 1.1.1.-
   H(+) + NADPH + L-sorbose 1-phosphate <=> NADP(+) + D-sorbitol-6-phosphate  (intracellular)
   Genes: MetaCyc_GI0B_5273_MONOMER

366. MNXR23864_i, EC 1.1.1.100
   H(+) + NADPH + a 3-oxo-hexanoyl-[acp] <=> an (R)-3-hydroxyhexanoyl-[acp] + NADP(+)  (intracellular)
   Genes: MetaCyc_GI0B_3466_MONOMER

367. MNXR23865_i, EC 4.2.1.59
   H2O + a trans hex-2-enoyl-[acp] <=> an (R)-3-hydroxyhexanoyl-[acp]  (intracellular)

368. MNXR20969_i, EC 1.1.1.100
   H(+) + a 3-oxo-cis-Δ9-hexadecenoyl-[acp] + NADPH <=> a 3R-hydroxy cis Δ9-hexadecenoyl-[acp] + NADP(+)  (intracellular)
   Genes: MetaCyc_GI0B_3466_MONOMER

369. MNXR20970_i, EC 4.2.1.59
   a 3R-hydroxy cis Δ9-hexadecenoyl-[acp] <=> a trans-Δ3-cis-Δ9-hexadecenoyl-[acp] + H2O  (intracellular)

370. MNXR62742_i, EC 1.1.1.100
   H(+) + NADPH + a 3-oxo-docosapentaenoyl [acp] <=> NADP(+) + 3R-hydroxy-docosapentaenoyl [acp]  (intracellular)
   Genes: MetaCyc_GI0B_3466_MONOMER

371. MNXR64056_i, EC 1.1.1.100
   H(+) + a cis,cis-delta7,25-3-oxo-C44:2-[acp] + NADPH <=> a cis,cis-delta7,25-3-hydroxyC44:2-[acp] + NADP(+)  (intracellular)
   Genes: MetaCyc_GI0B_4469_MONOMER or MetaCyc_GI0B_3466_MONOMER

372. MNXR64080_i, EC 1.1.1.100
   H(+) + a cis-delta5-3-oxo-C24:1-[acp] + NADPH <=> a cis-delta5-3-hydroxyC24:1-[acp] + NADP(+)  (intracellular)
   Genes: MetaCyc_GI0B_3466_MONOMER

373. RXN-14023
   glycolaldehyde + H(+) + NADPH <=> ethylene glycol + NADP(+)  (intracellular)
   Genes: MetaCyc_GI0B_1141_MONOMER or MetaCyc_GI0B_3002_MONOMER

374. MNXR64017_i, EC 1.1.1.100
   H(+) + a cis,cis-delta15,33-3-oxo-C52:2-[acp] + NADPH <=> a cis,cis-delta15,33-3-hydroxy C52:2-[acp] + NADP(+)  (intracellular)
   Genes: MetaCyc_GI0B_4469_MONOMER or MetaCyc_GI0B_3466_MONOMER

375. MNXR62516_i, EC 1.2.1.-
   H(+) + H(+) + apo-4'-lycopenoate + NADPH <=> apo-4'-lycopenal + H2O + NADP(+)  (intracellular)
   Genes: MetaCyc_GI0B_1141_MONOMER or MetaCyc_GI0B_3002_MONOMER

376. MNXR64024_i, EC 1.1.1.100
   H(+) + a cis,cis-delta5,23-3-oxo-C42:2-[acp] + NADPH <=> a cis,cis-delta5,23-3-hydroxyC42:2-[acp] + NADP(+)  (intracellular)
   Genes: MetaCyc_GI0B_4469_MONOMER or MetaCyc_GI0B_3466_MONOMER

377. MNXR24442_i, EC 1.1.1.100
   NADPH + a 3-oxo-behenoyl-[acp] <=> NADP(+) + a (R)-3-hydroxybehenoyl-[acp]  (intracellular)
   Genes: MetaCyc_GI0B_3466_MONOMER or MetaCyc_GI0B_4469_MONOMER

378. MNXR19616_i, EC 1.1.1.100
   H(+) + NADPH + a 3-oxoacyl-[acp] <=> NADP(+) + a (3R)-3-hydroxyacyl-[acyl-carrier protein]  (intracellular)
   Genes: MetaCyc_GI0B_4469_MONOMER or MetaCyc_GI0B_3466_MONOMER

379. MNXR19611_i, EC 4.2.1.59
   H2O + a trans-2-enoyl-[acyl-carrier protein] <=> a (3R)-3-hydroxyacyl-[acyl-carrier protein]  (intracellular)

380. MNXR21510_i, EC 1.1.1.100
   H(+) + a 3-oxo-pimelyl-[acp] methyl ester + NADPH <=> a 3R-hydroxypimelyl-[acp] methyl ester + NADP(+)  (intracellular)
   Genes: MetaCyc_GI0B_4469_MONOMER

381. MNXR21511_i, EC 4.2.1.59
   a 3R-hydroxypimelyl-[acp] methyl ester <=> an enoylpimelyl-[acp] methyl ester + H2O  (intracellular)

382. MNXR64040_i, EC 1.1.1.100
   H(+) + a cis,cis-delta7,19-3-oxo-C38:2-[acp] + NADPH <=> a cis,cis-delta7,19-3-hydroxyC38:2-[acp] + NADP(+)  (intracellular)
   Genes: MetaCyc_GI0B_4469_MONOMER or MetaCyc_GI0B_3466_MONOMER

383. MNXR64074_i, EC 1.1.1.100
   H(+) + a cis,cis-delta21,39-3-oxo-C58:2-[acp] + NADPH <=> a cis,cis-delta21,39-3-hydroxyC58:2-[acp] + NADP(+)  (intracellular)
   Genes: MetaCyc_GI0B_4469_MONOMER or MetaCyc_GI0B_3466_MONOMER

384. MNXR64085_i, EC 1.1.1.100
   H(+) + a cis,cis-delta11,29-3-oxo-C48:2-[acp] + NADPH <=> a cis,cis-delta11,29-3-hydroxy C48:2-[acp] + NADP(+)  (intracellular)
   Genes: MetaCyc_GI0B_4469_MONOMER or MetaCyc_GI0B_3466_MONOMER

385. MNXR64091_i, EC 1.1.1.100
   H(+) + a cis,cis-delta19,31-3-oxo-C50:2-[acp] + NADPH <=> a cis,cis-delta19,31-3-hydroxyC50:2-[acp] + NADP(+)  (intracellular)
   Genes: MetaCyc_GI0B_4469_MONOMER or MetaCyc_GI0B_3466_MONOMER

386. MNXR20965_i, EC 1.1.1.100
   H(+) + a 3-oxo-cis-Δ7-tetradecenoyl-[acp] + NADPH <=> a 3R-hydroxy cis Δ7-tetradecenoyl-[acp] + NADP(+)  (intracellular)
   Genes: MetaCyc_GI0B_4469_MONOMER or MetaCyc_GI0B_3466_MONOMER

387. MNXR20966_i, EC 4.2.1.59
   a 3R-hydroxy cis Δ7-tetradecenoyl-[acp] <=> a trans-Δ3-cis-Δ7-tetradecenoyl-[acp] + H2O  (intracellular)

388. MNXR23892_i, EC 1.1.1.100
   H(+) + a 3-oxo-cis-vaccenoyl-[acp] + NADPH <=> a (R)-3-hydroxy-cis-vaccenoyl-[acp] + NADP(+)  (intracellular)
   Genes: MetaCyc_GI0B_4469_MONOMER

389. MNXR23893_i, EC 4.2.1.59
   a (R)-3-hydroxy-cis-vaccenoyl-[acp] <=> a cis-vaccen-2-enoyl-[acp] + H2O  (intracellular)

390. MNXR64031_i, EC 1.1.1.100
   H(+) + a cis,cis-delta13,25-3-oxo-C44:2-[acp] + NADPH <=> a cis,cis-delta13,25-3-hydroxyC44:2-[acp] + NADP(+)  (intracellular)
   Genes: MetaCyc_GI0B_4469_MONOMER or MetaCyc_GI0B_3466_MONOMER

391. MNXR64012_i, EC 1.1.1.100
   H(+) + a cis-delta19-3-oxo-C38:1-[acp] + NADPH <=> a cis-delta19-3-hydroxyC38:1-[acp] + NADP(+)  (intracellular)
   Genes: MetaCyc_GI0B_4469_MONOMER

392. MNXR23882_i, EC 1.1.1.100
   H(+) + NADPH + a 3-oxo-palmitoyl-[acp] <=> an (R)-3-hydroxypalmitoyl-[acp] + NADP(+)  (intracellular)
   Genes: MetaCyc_GI0B_4469_MONOMER

393. MNXR20008_i, EC 4.2.1.59
   H2O + a trans hexadecenoyl-[acp] <=> an (R)-3-hydroxypalmitoyl-[acp]  (intracellular)

394. MNXR64021_i, EC 1.1.1.100
   H(+) + a cis-delta11-3-oxo-C30:1-[acp] + NADPH <=> a cis-delta11-3-hydroxyC30:1-[acp] + NADP(+)  (intracellular)
   Genes: MetaCyc_GI0B_4469_MONOMER

395. MNXR64035_i, EC 1.1.1.100
   H(+) + a cis-delta9-3-oxo-C28:1-[acp] + NADPH <=> a cis-delta9-3-hydroxyC28:1-[acp] + NADP(+)  (intracellular)
   Genes: MetaCyc_GI0B_4469_MONOMER

396. MNXR64079_i, EC 1.1.1.100
   H(+) + a cis,cis-delta17,29-3-oxo-C48:2-[acp] + NADPH <=> a cis,cis-delta17,29-3-hydroxyC48:2-[acp] + NADP(+)  (intracellular)
   Genes: MetaCyc_GI0B_4469_MONOMER or MetaCyc_GI0B_3466_MONOMER

397. N,N-dimethyl-1,4-phenylenediamine, aniline:NADP+ oxidoreductase, EC 1.7.1.6
   2 H(+) + 4-(dimethylamino)azobenzene + 2 NADPH <=> N,N-dimethyl-1,4-phenylenediamine + 2 NADP(+) + aniline  (intracellular)
   Genes: MetaCyc_GI0B_2986_MONOMER

398. MNXR21506_i, EC 1.1.1.100
   H(+) + a 3-oxo-glutaryl-[acp] methyl ester + NADPH <=> a 3R-hydroxyglutaryl-[acp] methyl ester + NADP(+)  (intracellular)
   Genes: MetaCyc_GI0B_4469_MONOMER

399. MNXR21507_i, EC 4.2.1.59
   a 3R-hydroxyglutaryl-[acp] methyl ester <=> an enoylglutaryl-[acp] methyl ester + H2O  (intracellular)

400. MNXR21508_i, EC 1.3.1.10
   H(+) + an enoylglutaryl-[acp] methyl ester + NADPH <=> a glutaryl-[acp] methyl ester + NADP(+)  (intracellular)

401. MNXR37413_i, EC 2.3.1.41
   a 3-oxo-pimelyl-[acp] methyl ester + CO(2) + holo-[acyl-carrier protein] <=> a glutaryl-[acp] methyl ester + a malonyl-[acp]  (intracellular)
   Genes: MetaCyc_GI0B_1427_MONOMER or MetaCyc_GI0B_3464_MONOMER or MetaCyc_GI0B_3468_MONOMER

402. MNXR37880_i, EC 2.3.1.41
   CO(2) + a 3-oxo-hexanoyl-[acp] + holo-[acyl-carrier protein] <=> a butyryl-[acp] + a malonyl-[acp]  (intracellular)
   Genes: MetaCyc_GI0B_1427_MONOMER or MetaCyc_GI0B_3464_MONOMER or MetaCyc_GI0B_3468_MONOMER

403. MNXR63792_i, EC 2.3.1.41
   H(+) + a butyryl-[acp] + malonyl-CoA <=> CoA + CO(2) + a 3-oxo-hexanoyl-[acp]  (intracellular)
   Genes: MetaCyc_GI0B_1427_MONOMER or MetaCyc_GI0B_3464_MONOMER or MetaCyc_GI0B_3468_MONOMER

404. MNXR64033_i, EC 2.3.1.41
   a cis-delta7-C26:1-[acp] + a malonyl-[acp] <=> a cis-delta9-3-oxo-C28:1-[acp] + CO(2) + holo-[acyl-carrier protein]  (intracellular)
   Genes: MetaCyc_GI0B_1427_MONOMER or MetaCyc_GI0B_3464_MONOMER or MetaCyc_GI0B_3468_MONOMER

405. MNXR64084_i, EC 2.3.1.41
   a cis-delta15-C34:1-[acp] + a malonyl-[acp] <=> a cis-delta17-3-oxo-C36:1-[acp] + CO(2) + holo-[acyl-carrier protein]  (intracellular)
   Genes: MetaCyc_GI0B_1427_MONOMER or MetaCyc_GI0B_3464_MONOMER or MetaCyc_GI0B_3468_MONOMER

406. MNXR64086_i, EC 1.1.1.100
   H(+) + a cis-delta17-3-oxo-C36:1-[acp] + NADPH <=> a cis-delta17-3-hydroxyC36:1-[acp] + NADP(+)  (intracellular)
   Genes: MetaCyc_GI0B_3466_MONOMER

407. MNXR23888_i, EC 1.1.1.100
   H(+) + a 3-oxo-petroslinoyl-[acp] + NADPH <=> a (R)-3-hydroxypetroselinoyl-[acp] + NADP(+)  (intracellular)
   Genes: MetaCyc_GI0B_4469_MONOMER

408. MNXR64039_i, EC 1.1.1.100
   H(+) + a cis-delta13-3-oxo-C32:1-[acp] + NADPH <=> a cis-delta13-3-hydroxyC32:1-[acp] + NADP(+)  (intracellular)
   Genes: MetaCyc_GI0B_4469_MONOMER

409. MNXR64051_i, EC 1.1.1.100
   H(+) + a cis-delta15-3-oxo-C34:1-[acp] + NADPH <=> a cis-delta15-3-hydroxyC34:1-[acp] + NADP(+)  (intracellular)
   Genes: MetaCyc_GI0B_4469_MONOMER

410. MNXR64059_i, EC 1.1.1.100
   H(+) + a cis,cis-delta19,37-3-oxo-C56:2-[acp] + NADPH <=> a cis,cis-delta19,37-3-hydroxy-C56:2-[acp] + NADP(+)  (intracellular)
   Genes: MetaCyc_GI0B_4469_MONOMER or MetaCyc_GI0B_3466_MONOMER

411. MNXR64065_i, EC 1.1.1.100
   H(+) + a cis,cis-delta15,27-3-oxo-C46:2-[acp] + NADPH <=> a cis,cis-delta15,27-3-hydroxyC46:2-[acp] + NADP(+)  (intracellular)
   Genes: MetaCyc_GI0B_4469_MONOMER or MetaCyc_GI0B_3466_MONOMER

412. MNXR64073_i, EC 1.1.1.100
   H(+) + a cis,cis-delta9,27-3-oxo-C46:2-[acp] + NADPH <=> a cis,cis-delta9,27-3-hydroxyC46:2-[acp] + NADP(+)  (intracellular)
   Genes: MetaCyc_GI0B_4469_MONOMER or MetaCyc_GI0B_3466_MONOMER

413. MNXR64052_i, EC 1.1.1.100
   H(+) + a cis-delta7-3-oxo-C26:1-[acp] + NADPH <=> a cis-delta7-3-hydroxyC26:1-[acp] + NADP(+)  (intracellular)
   Genes: MetaCyc_GI0B_4469_MONOMER

414. MNXR64011_i, EC 1.1.1.100
   H(+) + a cis,cis-delta13,31-3-oxo-C50:2-[acp] + NADPH <=> a cis,cis-delta13,31-3-hydroxy C50:2-[acp] + NADP(+)  (intracellular)
   Genes: MetaCyc_GI0B_4469_MONOMER or MetaCyc_GI0B_3466_MONOMER

415. MNXR23868_i, EC 1.1.1.100
   H(+) + NADPH + a 3-oxo-octanoyl-[acp] <=> a (R)-3-hydroxyoctanoyl-[acp] + NADP(+)  (intracellular)
   Genes: MetaCyc_GI0B_4469_MONOMER

416. MNXR20007_i, EC 4.2.1.59
   H2O + a trans oct-2-enoyl-[acp] <=> a (R)-3-hydroxyoctanoyl-[acp]  (intracellular)

417. MNXR64037_i, EC 1.1.1.100
   H(+) + a cis,cis-delta9,21-3-oxo-C40:2-[acp] + NADPH <=> a cis,cis-delta9,21-3-hydroxyC40:2-[acp] + NADP(+)  (intracellular)
   Genes: MetaCyc_GI0B_4469_MONOMER or MetaCyc_GI0B_3466_MONOMER

418. MNXR64025_i, EC 1.1.1.100
   H(+) + a cis,cis-delta17,35-3-oxo-C54:2-[acp] + NADPH <=> a cis,cis-delta17,35-3-hydroxyC54:2-[acp] + NADP(+)  (intracellular)
   Genes: MetaCyc_GI0B_4469_MONOMER or MetaCyc_GI0B_3466_MONOMER

419. MNXR64058_i, EC 1.1.1.100
   H(+) + a cis,cis-delta5,17-3-oxo-C36:2-[acp] + NADPH <=> a cis,cis-delta5,17-3-hydroxyC36:2[acp] + NADP(+)  (intracellular)
   Genes: MetaCyc_GI0B_4469_MONOMER or MetaCyc_GI0B_3466_MONOMER

420. MNXR64075_i, EC 1.1.1.100
   H(+) + a cis,cis-delta11,23-3-oxo-C42:2-[acp] + NADPH <=> a cis,cis-delta11,23-3-hydroxyC42:2-[acp] + NADP(+)  (intracellular)
   Genes: MetaCyc_GI0B_4469_MONOMER or MetaCyc_GI0B_3466_MONOMER

421. D-Gluconate:NADP+ 5-oxidoreductase, EC 1.1.1.69
   H(+) + NADPH + 5-dehydro-D-gluconate <=> D-gluconate + NADP(+)  (intracellular)
   Genes: MetaCyc_GI0B_4704_MONOMER

422. MNXR24214_i, EC 3.1.3.-
   H2O + 6-phosphonatooxy-D-gluconate <=> D-gluconate + phosphate  (intracellular)
   Genes: MetaCyc_GI0B_5558_MONOMER

423. MNXR49847_i, EC 1.6.5.10
   H(+) + an electron-transfer-related quinone + NADPH <=> NADP(+) + an electron-transfer-related quinol  (intracellular)

424. MNXR49865_i, EC 1.1.5.3
   glycerone phosphate + an electron-transfer-related quinol <=> an electron-transfer-related quinone + sn-glycerol 3-phosphate(2-)  (intracellular)
   Genes: MetaCyc_GI0B_322_MONOMER or MetaCyc_GI0B_1502_MONOMER or MetaCyc_GI0B_1503_MONOMER or MetaCyc_GI0B_1504_MONOMER

425. MNXR49244_i, EC 1.1.5.-
   pyruvate + an electron-transfer-related quinol <=> an electron-transfer-related quinone + (R)-lactate  (intracellular)
   Genes: MetaCyc_GI0B_1599_MONOMER

426. RXN-13805
   hexadecanedioyl-CoA: C37H60N7O19P3S + sn-glycerol 3-phosphate(2-) <=> CoA + 1-C16:0-DCA-2-LPA: C19H35O9P  (intracellular)
   Genes: MetaCyc_GI0B_657_MONOMER or MetaCyc_GI0B_3469_MONOMER or MetaCyc_GI0B_5248_MONOMER

427. MNXR63856_i
   sn-glycerol 1-phosphate(2-) + a diacylglycerol prolipoprotein <=> a prolipoprotein + sn-glycerol 3-phosphate(2-)  (intracellular)
   Genes: MetaCyc_GI0B_879_MONOMER

428. MNXR61799_i, EC 3.4.23.36
   a prolipoprotein + H2O <=> a cleaved lipoprotein signal peptide + lipoprotein  (intracellular)
   Genes: MetaCyc_GI0B_4735_MONOMER

429. MNXR62064_i, EC 2.7.8.20
   an MDO-6-(glycerophospho)-D-glucose + 1,2-diacyl-sn-glycerol <=> an MDO-O-glucose + sn-glycerol 3-phosphate(2-)  (intracellular)
   Genes: MetaCyc_GI0B_4806_MONOMER

430. MNXR55516_i, EC 1.1.5.3, 1.1.99.5
   Ubiquinone-8 + sn-glycerol 3-phosphate(2-) <=> ubiquinol-8 + glycerone phosphate  (intracellular)
   Genes: MetaCyc_GI0B_322_MONOMER or MetaCyc_GI0B_1502_MONOMER or MetaCyc_GI0B_1503_MONOMER or MetaCyc_GI0B_1504_MONOMER

431. Phosphoenolpyruvate:glycerone phosphotransferase, EC 2.7.1.121
   pyruvate + glycerone phosphate <=> glycerone + phosphoenolpyruvate  (intracellular)
   Genes: MetaCyc_GI0B_616_MONOMER or MetaCyc_GI0B_617_MONOMER or MetaCyc_GI0B_618_MONOMER

432. MNXR37937_i, EC 4.1.2.-
   glycerone + D-glyceraldehyde 3-phosphate <=> beta-D-fructofuranose 6-phosphate(2-)  (intracellular)
   Genes: MetaCyc_GI0B_5440_MONOMER

433. MNXR37417_i, EC 2.7.1.4
   H(+) + ADP + beta-D-fructofuranose 6-phosphate(2-) <=> keto-D-fructose + ATP  (intracellular)
   Genes: MetaCyc_GI0B_4072_MONOMER

434. MNXR24215_i, EC 3.1.3.-
   H2O + D-fructofuranose 1-phosphate(2-) <=> keto-D-fructose + phosphate  (intracellular)
   Genes: MetaCyc_GI0B_1107_MONOMER

435. MNXR61962_i, EC 5.3.1.5
   D-glucopyranose <=> keto-D-fructose  (intracellular)
   Genes: MetaCyc_GI0B_176_MONOMER or MetaCyc_GI0B_4923_MONOMER

436. MNXR61950_i, EC 2.7.1.69
   H2O + a [protein]-L-histidine + D-fructofuranose 1-phosphate(2-) <=> keto-D-fructose + 3'-phospho-L-histidine  (intracellular)
   Genes: MetaCyc_GI0B_14_MONOMER or MetaCyc_GI0B_38_MONOMER or MetaCyc_GI0B_50_MONOMER or MetaCyc_GI0B_81_MONOMER or MetaCyc_GI0B_153_MONOMER or MetaCyc_GI0B_865_MONOMER or MetaCyc_GI0B_1049_MONOMER or MetaCyc_GI0B_1051_MONOMER or MetaCyc_GI0B_1072_MONOMER or MetaCyc_GI0B_1089_MONOMER or MetaCyc_GI0B_1431_MONOMER or MetaCyc_GI0B_1569_MONOMER or MetaCyc_GI0B_1591_MONOMER or MetaCyc_GI0B_1961_MONOMER or MetaCyc_GI0B_2587_MONOMER or MetaCyc_GI0B_2684_MONOMER or MetaCyc_GI0B_2948_MONOMER or MetaCyc_GI0B_3210_MONOMER or MetaCyc_GI0B_3213_MONOMER or MetaCyc_GI0B_3430_MONOMER or MetaCyc_GI0B_3458_MONOMER or MetaCyc_GI0B_3553_MONOMER or MetaCyc_GI0B_3556_MONOMER or MetaCyc_GI0B_3874_MONOMER or MetaCyc_GI0B_4074_MONOMER or MetaCyc_GI0B_4795_MONOMER or MetaCyc_GI0B_5017_MONOMER or MetaCyc_GI0B_5081_MONOMER or MetaCyc_GI0B_5270_MONOMER or MetaCyc_GI0B_5306_MONOMER or MetaCyc_GI0B_5353_MONOMER or MetaCyc_GI0B_5698_MONOMER or MetaCyc_GI0B_5855_MONOMER